One subsystem of Microcystis_aeruginosa_PCC_9808_net_KBase_model (jackmeersman/ComputationalBiologyResearch), a genome-scale metabolic model of Microcystis aeruginosa PCC 9808: 9 reactions and 6 genes.
The model file names no subsystems; reactions are grouped by the subsystem or pathway that their identifiers have in BiGG, VMH, KEGG or MetaCyc, so a group may be only a fragment of its pathway.

- D-Ribulose5-phosphate → Formate + H+ + 3-4-dihydroxy-2-butanone4-phosphate in the cytosol_0. D ribulose 5 phosphate formate lyase L 3 4 dihydroxybutan 2 one 4 phosphate forming (EC 4.1.99.12), encoded by (kb|g.24955.CDS.2152) and (kb|g.24955.CDS.2152).
- 4--1-D-Ribitylamino-5-aminouracil + 3-4-dihydroxy-2-butanone4-phosphate ⇌ 2 H2O + Phosphate + H+ + 6-7-Dimethyl-8--1-D-ribityllumazine in the cytosol_0. 5 amino 6 D ribitylaminouracil butanedionetransferase (EC 2.5.1.78), encoded by kb|g.24955.CDS.2986.
- H+ + 2 6-7-Dimethyl-8--1-D-ribityllumazine → Riboflavin + 4--1-D-Ribitylamino-5-aminouracil in the cytosol_0. 6 7 Dimethyl 8 1 D ribityllumazine 6 7 dimethyl 8 1 D ribityllumazine 2 3 butanediyltransferase (EC 2.5.1.9), encoded by kb|g.24955.CDS.1902.
- ATP + Riboflavin ⇌ ADP + FMN + H+ in the cytosol_0. ATP:riboflavin 5'-phosphotransferase (EC 2.7.1.26), encoded by (kb|g.24955.CDS.985) and (kb|g.24955.CDS.985).
- ATP + FMN → PPi + FAD in the cytosol_0. ATP:FMN adenylyltransferase (EC 2.7.7.2), encoded by (kb|g.24955.CDS.985) and (kb|g.24955.CDS.985).
- 3 H2O + GTP → PPi + Formate + 3 H+ + 2,5-Diamino-6-(5'-phosphoribosylamino)-4-pyrimidineone in the cytosol_0. GTP 7 8 8 9 dihydrolase diphosphate forming (EC 3.5.4.25), encoded by kb|g.24955.CDS.2152.
- H2O + H+ + 2,5-Diamino-6-(5'-phosphoribosylamino)-4-pyrimidineone → NH3 + 5-Amino-6--5-phosphoribosylaminouracil in the cytosol_0. 2 5 Diamino 6 hydroxy 4 5 phosphoribosylamino pyrimidine 2 aminohydrolase (EC 3.5.4.26), encoded by (kb|g.24955.CDS.3581 or kb|g.24955.CDS.438) and (kb|g.24955.CDS.3581).
- NADP + 5-Amino-6--5-phosphoribitylaminouracil ⇌ NADPH + H+ + 5-Amino-6--5-phosphoribosylaminouracil in the cytosol_0. 5-amino-6-(5-phosphoribitylamino)uracil:NADP+ 1'-oxidoreductase (EC 1.1.1.193), encoded by ((kb|g.24955.CDS.438 or kb|g.24955.CDS.3581)) or ((kb|g.24955.CDS.438 or kb|g.24955.CDS.3581)).
- H2O + 5-Amino-6--5-phosphoribitylaminouracil → 4--1-D-Ribitylamino-5-aminouracil + Phosphate in the cytosol_0. pyrimidine phosphatase (EC 3.1.3.-, 3.1.3.104), encoded by unknown gene.

Genes: kb|g.24955.CDS.2152, kb|g.24955.CDS.985, kb|g.24955.CDS.2986, kb|g.24955.CDS.1902, kb|g.24955.CDS.3581, kb|g.24955.CDS.438

Subsystem: Riboflavin metabolism